Porphyrin and chlorophyll metabolism in Gallionella capsiferriformans ES-2
Subsystem of KBase model GCF_000145255.1, a genome-scale metabolic model of Gallionella capsiferriformans ES-2. It holds 22 reactions and 13 genes.
The model file names no subsystems; reactions are grouped by the subsystem or pathway that their identifiers have in BiGG, VMH, KEGG or MetaCyc, so a group may be only a fragment of its pathway.

1. Uroporphyrinogen I carboxy-lyase, EC 4.1.1.37
   4 H+ + UroporphyrinogenI ⇌ 4 CO2 + CoproporphyrinogenI  (cytosol)
   Genes: GALF_RS00885

2. ATP:cob(I)yrinic acid-a,c-diamide Cobeta-adenosyltransferase, EC 2.5.1.17
   ATP + H+ + Cob(I)yrinate diamide ⇌ Triphosphate + Adenosyl cobyrinate diamide  (cytosol)
   Genes: GALF_RS01610

3. ATP:cobinamide Cobeta-adenosyltransferase, EC 2.5.1.17
   ATP + H+ + Cobinamide ⇌ Triphosphate + Adenosyl cobinamide  (cytosol)
   Genes: GALF_RS01610

4. Adenosyl cobinamide kinase, EC 2.7.1.156
   ATP + Adenosyl cobinamide → ADP + H+ + Adenosyl cobinamide phosphate  (cytosol)

5. Adenosyl cobinamide phosphate guanyltransferase, EC 2.7.7.62
   GTP + Adenosyl cobinamide phosphate → PPi + H+ + Adenosylcobinamide-GDP  (cytosol)

6. Adenosylcobalamin 5'-phosphate synthase, EC 2.7.8.26
   alpha-Ribazole + Adenosylcobinamide-GDP → H+ + GMP + Calomide  (cytosol)

7. 5-aminolevulinate hydro-lyase (adding 5-aminolevulinate and cyclizing; porphobilinogen-forming), EC 4.2.1.24
   2 5-Aminolevulinate → 2 H2O + H+ + Porphobilinogen  (cytosol)
   Genes: GALF_RS00780

8. porphobilinogen:(4-[2-carboxyethyl]-3-[carboxymethyl]pyrrol-2-yl)methyltransferase (hydrolysing), EC 2.5.1.61, 4.3.1.8
   H2O + 4 Porphobilinogen → 4 NH3 + Hydroxymethylbilane  (cytosol)
   Genes: GALF_RS12510

9. Hydroxymethylbilane hydro-lyase(cyclizing), EC 4.2.1.75
   Hydroxymethylbilane ⇌ H2O + UroporphyrinogenIII  (cytosol)
   Genes: GALF_RS12505

10. Uroporphyrinogen-III carboxy-lyase, EC 4.1.1.37
   4 H+ + UroporphyrinogenIII ⇌ 4 CO2 + CoproporphyrinogenIII  (cytosol)
   Genes: GALF_RS00885

11. coproporphyrinogen-III:S-adenosyl-L-methionine oxidoreductase(decarboxylating), EC 1.3.98.3, 1.3.99.22
   2 S-Adenosyl-L-methionine + CoproporphyrinogenIII ⇌ 2 CO2 + 2 L-Methionine + ProtoporphyrinogenIX + 2 5'-Deoxyadenosine  (cytosol)
   Genes: GALF_RS01405

12. Coproporphyrinogen:oxygen oxidoreductase(decarboxylating), EC 1.3.3.3
   O2 + 2 H+ + CoproporphyrinogenIII ⇌ 2 H2O + 2 CO2 + ProtoporphyrinogenIX  (cytosol)
   Genes: GALF_RS13245

13. Protoporphyrinogen-IX:oxygen oxidoreductase, EC 1.3.3.4
   3 O2 + 2 ProtoporphyrinogenIX → 6 H2O + 2 Protoporphyrin  (cytosol)

14. protoheme ferro-lyase (protoporphyrin-forming), EC 4.99.1.1
   Protoporphyrin + Fe2+ ⇌ Heme + 2 H+  (cytosol)
   Genes: GALF_RS10775

15. (S)-4-Amino-5-oxopentanoate 4,5-aminomutase, EC 5.4.3.8
   5-Aminolevulinate ⇌ L-Glutamate1-semialdehyde  (cytosol)
   Genes: GALF_RS00770

16. L-glutamate-semialdehyde: NADP+ oxidoreductase(L-glutamyl-tRNA(Glu)-forming), EC 1.2.1.70
   NADPH + H+ + L-Glutamyl-tRNA-Glu ⇌ NADP + L-Glutamate1-semialdehyde + tRNA-Glu  (cytosol)
   Genes: GALF_RS12660

17. L-Glutamate:tRNA(Glu) ligase (AMP-forming), EC 6.1.1.17, 6.1.1.24
   ATP + L-Glutamate + tRNA-Glu → PPi + AMP + H+ + L-Glutamyl-tRNA-Glu  (cytosol)
   Genes: GALF_RS08065

18. S-Adenosyl-L-methionine:uroporphyrin-III C-methyltransferase, EC 4.99.1.4
   2 H+ + Siroheme ⇌ Sirohydrochlorin + Fe2+  (cytosol)
   Genes: GALF_RS07990

19. Fe(II):oxygen oxidoreductase, EC 1.16.3.1
   O2 + 4 H+ + 4 Fe2+ ⇌ 2 H2O + 4 fe3  (cytosol)
   Genes: GALF_RS11880

20. S-Adenosyl-L-methionine:uroporphyrin-III C-methyltransferase, EC 1.3.1.76
   NAD + Precorrin 2 → NADH + 2 H+ + Sirohydrochlorin  (cytosol)

21. Nicotinate-nucleotide:dimethylbenzimidazole phospho-D-ribosyltransferase, EC 2.4.2.21
   Nicotinate ribonucleotide + Dimethylbenzimidazole → H+ + Niacin + alpha-Ribazole 5'-phosphate  (cytosol)

22. alpha-ribazole 5-phosphate phosphatase, EC 3.1.3.73
   H2O + alpha-Ribazole 5'-phosphate → Phosphate + alpha-Ribazole  (cytosol)

Genes: GALF_RS00885, GALF_RS12510, GALF_RS12505, GALF_RS01610, GALF_RS08065, GALF_RS00780, GALF_RS00770, GALF_RS01405, GALF_RS13245, GALF_RS11880, GALF_RS07990, GALF_RS12660, GALF_RS10775